One subsystem of KBase model GCF_000016985.1, a genome-scale metabolic model of Alkaliphilus metalliredigens QYMF: 5 reactions and 4 genes.
The model file names no subsystems; reactions are grouped by the subsystem or pathway that their identifiers have in BiGG, VMH, KEGG or MetaCyc, so a group may be only a fragment of its pathway.

1. Arbutin 6-phosphate glucohydrolase, EC 3.2.1.86
   H2O + Arbutin-6P <=> D-glucose-6-phosphate + Quinol  (cytosol)
   Genes: AMET_RS20585 and AMET_RS20535

2. Maltodextrin phosphorylase (maltopentaose)
   Phosphate + Maltopentaose <=> Glucose-1-phosphate + Maltotetraose  (cytosol)
   Genes: AMET_RS08300

3. Maltodextrin phosphorylase (maltoheptaose)
   Phosphate + Maltoheptaose <=> Glucose-1-phosphate + Maltohexaose  (cytosol)
   Genes: AMET_RS08300

4. Maltodextrin phosphorylase (maltohexaose)
   Phosphate + Maltohexaose <=> Glucose-1-phosphate + Maltopentaose  (cytosol)
   Genes: AMET_RS08300

5. Amylomaltase (maltohexaose), EC 2.4.1.25
   Maltose + Maltohexaose <=> D-Glucose + Maltoheptaose  (cytosol)
   Genes: AMET_RS08295

Subsystem: Alternate Carbon Metabolism